1033741.6 (emmamglass/ProbioticsAndWomensHealth): Terpenoid backbone biosynthesis
Organism: Microvirga massiliensis
11 reactions and 14 genes.
The model file names no subsystems; reactions are grouped by the subsystem or pathway that their identifiers have in BiGG, VMH, KEGG or MetaCyc, so a group may be only a fragment of its pathway.
The model names genes by KEGG entries, such as xcp:XCR_0125. These are probably homologs, not this organism's own genes.

1. Protein-S Isoprenylcysteine O-Methyltransferase, EC 2.1.1.100
   Protein C-terminal S-farnesyl-L-cysteine + S-Adenosyl-L-methionine ⇌ Protein C-terminal S-farnesyl-L-cysteine methyl ester + S-Adenosyl-homocysteine  (cytosol)
   Genes: xcp:XCR_0125 or xtn:FD63_00170

2. 1-Deoxy-D-xylulose-5-phosphate isomeroreductase, EC 1.1.1.267
   2-C-methyl-D-erythritol4-phosphate + NADP ⇌ 1-deoxy-D-xylulose5-phosphate + NADPH + H+  (cytosol)
   Genes: mico:GDR74_09335

3. 2-C-methyl-D-erythritol 2,4-cyclodiphosphate synthase, EC 4.6.1.12
   2-C-methyl-D-erythritol2-4-cyclodiphosphate + CMP → 2-phospho-4--cytidine5-diphospho-2-C-methyl-D-erythritol  (cytosol)
   Genes: mico:GDR74_09545

4. Cdp-Me Kinase, EC 2.7.1.148
   4--cytidine5-diphospho-2-C-methyl-D-erythritol + ATP ⇌ ADP + H+ + 2-phospho-4--cytidine5-diphospho-2-C-methyl-D-erythritol  (cytosol)
   Genes: dji:CH75_14635 or moc:BB934_05835

5. (E)-4-hydroxy-3-methylbut-2-en-1-yl-diphosphate:oxidized ferredoxin, EC 1.17.7.1
   2 H+ + 2-C-methyl-D-erythritol2-4-cyclodiphosphate + 2 Reducedferredoxin ⇌ H2O + 1-Hydroxy-2-methyl-2-butenyl 4-diphosphate + 2 Oxidizedferredoxin  (cytosol)
   Genes: mico:GDR74_16985

6. (E)-4-hydroxy-3-methylbut-2-en-1-yl diphosphate reductase, EC 1.17.1.2
   1-Hydroxy-2-methyl-2-butenyl 4-diphosphate + NADH + H+ → DMAPP + H2O + NAD  (cytosol)
   Genes: mico:GDR74_05885 or sth:STH1670 or psin:CAK95_04500 or moc:BB934_38320

7. (2E,6E)-farnesyl diphosphate synthetase, EC 2.5.1.1
   Isopentenyldiphosphate + DMAPP → PPi + H+ + Geranyldiphosphate  (cytosol)
   Genes: mico:GDR74_17005

8. (2E,6E)-farnesyl diphosphate synthase, EC 2.5.1.10
   Geranyldiphosphate + Isopentenyldiphosphate → Farnesyldiphosphate + PPi + H+  (cytosol)
   Genes: mico:GDR74_17005

9. (2E,6E)-Farnesyl-Diphosphate:Isopentenyl-Diphosphate Farnesyltranstransferase (Adding 5 Isopentenyl Units), EC 2.5.1.90
   5 Isopentenyldiphosphate + Farnesyldiphosphate → Farnesylfarnesylgeraniol + 5 PPi + 5 H+  (cytosol)
   Genes: miv:C4E04_14560

10. (E)-4-hydroxy-3-methylbut-2-en-1-yl diphosphate reductase, EC 1.17.1.2
   NADPH + H+ + 1-Hydroxy-2-methyl-2-butenyl 4-diphosphate → Isopentenyldiphosphate + H2O + NADP  (cytosol)
   Genes: mico:GDR74_05885 or sth:STH1670 or psin:CAK95_04500 or moc:BB934_38320

11. Di-Trans,Poly-Cis-Decaprenyl-Diphosphate:Isopentenyl-Diphosphate, EC 2.5.1.31
   trans,trans,cis-Geranylgeranyl diphosphate + 7 Isopentenyldiphosphate → 7 PPi + 7 H+ + Bactoprenyl diphosphate  (cytosol)
   Genes: moc:BB934_27170

Genes: xcp:XCR_0125, xtn:FD63_00170, mico:GDR74_05885, sth:STH1670, psin:CAK95_04500, moc:BB934_38320, mico:GDR74_17005, mico:GDR74_09335, miv:C4E04_14560, mico:GDR74_09545, dji:CH75_14635, moc:BB934_05835, mico:GDR74_16985, moc:BB934_27170